Cardiolipin Biosynthesis CL(i-13:0/18:0/19:0/21:0) (PW326090)

Organism: Mus musculus
Category: Metabolic
Propagated by homology from PW241816

Description
Cardiolipin (CL) is an important component of the inner mitochondrial membrane where it constitutes about 20% of the total lipid composition. It is essential for the optimal function of numerous enzymes that are involved in mitochondrial energy metabolism (Wikipedia). Cardiolipin biosynthesis occurs mainly in the mitochondria, but there also exists an alternative synthesis route for CDP-diacylglycerol that takes place in the endoplasmic reticulum. This second route may supplement this pathway. All membrane-localized enzymes are coloured dark green in the image. First, dihydroxyacetone phosphate (or glycerone phosphate) from glycolysis is used by the cytosolic enzyme glycerol-3-phosphate dehydrogenase [NAD(+)] to synthesize sn-glycerol 3-phosphate. Second, the mitochondrial outer membrane enzyme glycerol-3-phosphate acyltransferase esterifies an acyl-group to the sn-1 position of sn-glycerol 3-phosphate to form 1-acyl-sn-glycerol 3-phosphate (lysophosphatidic acid or LPA). Third, the enzyme 1-acyl-sn-glycerol-3-phosphate acyltransferase converts LPA into phosphatidic acid (PA or 1,2-diacyl-sn-glycerol 3-phosphate) by esterifying an acyl-group to the sn-2 position of the glycerol backbone. PA is then transferred to the inner mitochondrial membrane to continue cardiolipin synthesis. Fourth, magnesium-dependent phosphatidate cytidylyltransferase catalyzes the conversion of PA into CDP-diacylglycerol. Fifth, CDP-diacylglycerol--glycerol-3-phosphate 3-phosphatidyltransferase synthesizes phosphatidylglycerophosphate (PGP). Sixth, phosphatidylglycerophosphatase and protein-tyrosine phosphatase dephosphorylates PGP to form phosphatidylglycerol (PG). Last, cardiolipin synthase catalyzes the synthesis of cardiolipin by transferring a phosphatidyl group from a second CDP-diacylglycerol to PG. It requires a divalent metal cation cofactor.

Proteins
Glycerol-3-phosphate dehydrogenase [NAD(+)], cytoplasmic (Gpd1, P13707); Glycerol-3-phosphate dehydrogenase [NAD(+)], cytoplasmic (Gpd1, Q5DTS5); 1-Acyl-sn-glycerol-3-phosphate acyltransferase epsilon (Agpat5, Q9D1E8); 1-acyl-sn-glycerol-3-phosphate acyltransferase epsilon (Agpat5, Q8CGN6); Phosphatidate cytidylyltransferase 2 (Cds2, Q99L43); Phosphatidate cytidylyltransferase 2 (Cds2, Q6NSU1); CDP-diacylglycerol--glycerol-3-phosphate 3-phosphatidyltransferase, mitochondrial (Pgs1, Q8BHF7); CDP-diacylglycerol--glycerol-3-phosphate 3-phosphatidyltransferase, mitochondrial (Pgs1, Q8R4R7); Phosphatidylglycerophosphatase and protein-tyrosine phosphatase 1 (Ptpmt1, Q66GT5); Phosphatidylglycerophosphatase and protein-tyrosine phosphatase 1 (Ptpmt1, Q9D622); Glycerol-3-phosphate acyltransferase; Cardiolipin synthase

Genes in the diagram
Gpam, Crls1

Metabolites
Coenzyme A; Cytidine monophosphate; Cytidine triphosphate; Dihydroxyacetone phosphate; Glycerol 3-phosphate; Hydrogen Ion; Isotridecanoyl-CoA; LysoPA(i-13:0/0:0); NAD; NADH; PG(16:0/16:0); Phosphate; Pyrophosphate; Stearoyl-CoA; Water

Reactions among these elements
1. Dihydroxyacetone phosphate + NADH => Glycerol 3-phosphate + NAD; catalysed by Glycerol-3-phosphate dehydrogenase [NAD(+)], cytoplasmic (Gpd1)
2. Isotridecanoyl-CoA + Glycerol 3-phosphate => Coenzyme A + LysoPA(i-13:0/0:0); catalysed by Glycerol-3-phosphate acyltransferase